Organism: Rattus norvegicus
Category: Metabolic
Propagated by homology from PW025144

## Description
A triglyceride (TG, triacylglycerol, TAG, or triacylglyceride) is an ester derived from glycerol and three fatty acids. Triglycerides are the main constituents of body fat in humans and other animals, as well as vegetable fat. They are also present in the blood to enable the bidirectional transference of adipose fat and blood glucose from the liver, and are a major component of human skin oils (Wikipedia). De novo biosynthesis of triglycerides is also known as the phosphatidic acid pathway, and it is mainly associated with the liver and adipose tissue. All membrane-localized enzymes are coloured dark green in the image. First, dihydroxyacetone phosphate (or glycerone phosphate) from glycolysis is used by the cytosolic enzyme glycerol-3-phosphate dehydrogenase [NAD(+)] to synthesize sn-glycerol 3-phosphate. Second, the mitochondrial outer membrane enzyme glycerol-3-phosphate acyltransferase esterifies an acyl-group to the sn-1 position of sn-glycerol 3-phosphate to form 1-acyl-sn-glycerol 3-phosphate (lysophosphatidic acid or LPA). The next three steps are localized to the endoplasmic reticulum membrane. The enzyme 1-acyl-sn-glycerol-3-phosphate acyltransferase converts LPA into phosphatidic acid (1,2-diacyl-sn-glycerol 3-phosphate) by esterifying an acyl-group to the sn-2 position of the glycerol backbone. Next, magnesium-dependent phosphatidate phosphatase catalyzes the conversion of phosphatidic acid into diacylglycerol. Last, the enzyme diacylglycerol O-acyltransferase synthesizes triacylglycerol from diacylglycerol and a fatty acyl-CoA.

## Reactions
1. NADH + Dihydroxyacetone phosphate + Hydrogen Ion => NAD + Glycerol 3-phosphate; enzyme: Glycerol-3-phosphate dehydrogenase [NAD(+)], cytoplasmic (Gpd1l)
2. Linoleoyl-CoA + Glycerol 3-phosphate => Coenzyme A + LPA(18:2(9Z,12Z)/0:0); enzyme: Glycerol-3-phosphate acyltransferase 2, mitochondrial (Gpat2)
3. Transport: LPA(18:2(9Z,12Z)/0:0) [Mitochondrial Outer Membrane] => LPA(18:2(9Z,12Z)/0:0) [Endoplasmic Reticulum Membrane]
4. LPA(18:2(9Z,12Z)/0:0) + Erucoyl-CoA => Coenzyme A + PA(18:2(9Z,12Z)/22:1(13Z)); enzyme: 1-acylglycerol-3-phosphate O-acyltransferase 1
5. Water + PA(18:2(9Z,12Z)/22:1(13Z)) => DG(18:2(9Z,12Z)/22:1(13Z)/0:0) + Phosphate; enzyme: Lipin 2
6. DG(18:2(9Z,12Z)/22:1(13Z)/0:0) + Adrenoyl-CoA => Coenzyme A + TG(18:2(9Z,12Z)/22:1(13Z)/22:4(7Z,10Z,13Z,16Z)); enzyme: Diacylglycerol O-acyltransferase (Dgat1)

## Linked pathways
Glycolysis via Dihydroxyacetone phosphate

## Proteins
Glycerol-3-phosphate dehydrogenase [NAD(+)] (Gpd1l, D3ZAP9); Glycerol-3-phosphate acyltransferase 2, mitochondrial (Gpat2, D3ZI76); 1-acylglycerol-3-phosphate O-acyltransferase 1; Lipin 2; Diacylglycerol O-acyltransferase 1 (Dgat1, Q9ERM3)

## Metabolites
Adrenoyl-CoA; Coenzyme A; DG(18:2(9Z,12Z)/22:1(13Z)/0:0); Dihydroxyacetone phosphate; Erucoyl-CoA; Glycerol 3-phosphate; Hydrogen Ion; LPA(18:2(9Z,12Z)/0:0); Linoleoyl-CoA; NAD; NADH; PA(18:2(9Z,12Z)/22:1(13Z)); Phosphate; TG(18:2(9Z,12Z)/22:1(13Z)/22:4(7Z,10Z,13Z,16Z)); Water

Pathway: De Novo Triacylglycerol Biosynthesis TG(18:2(9Z,12Z)/22:1(13Z)/22:4(7Z,10Z,13Z,16Z)) (SMP0090849, PW091869)